One subsystem of Bacteroides pectinophilus ATCC 43243 (cgj-tang/MAMBO_MCMC_run), a genome-scale metabolic model of [Bacteroides] pectinophilus ATCC 43243: 4 reactions and 1 gene.
The model file names no subsystems; reactions are grouped by the subsystem or pathway that their identifiers have in BiGG, VMH, KEGG or MetaCyc, so a group may be only a fragment of its pathway.

1. 5aizc decarboxylase, EC 4.1.1.21
   5-amino-1-(5-phospho-D-ribosyl)imidazole-4-carboxylate + H+ → 5-amino-1-(5-phospho-D-ribosyl)imidazole + CO2  (cytosol)
   Genes: 0000000.0.peg.2209 [g12]

2. R06605 (unclear reaction, KEGG)
   5-Hydroxy-2-oxo-4-ureido-2,5-dihydro-1H-imidazole-5-carboxylate + H+ → (R)-Allantoin + CO2  (cytosol)

3. 2-oxo-4-hydroxy-4-carboxy-5-ureidoimidazoline decarboxylase, EC 4.1.1.97
   5-Hydroxy-2-oxo-4-ureido-2,5-dihydro-1H-imidazole-5-carboxylate + H+ → Allantoin + CO2  (cytosol)

4. RE3352, EC 1.1.1.184
   5-Hydroxyisourate + H2O ⇌ Allantoin + CO2  (cytosol)

Subsystem: Purine catabolism